102611.3 (emmamglass/Bacterial_Pathogens_GENRE_Database): Glycolysis / Gluconeogenesis
Organism: Helicobacter pylori J166
17 reactions and 21 genes.
The model file names no subsystems; reactions are grouped by the subsystem or pathway that their identifiers have in BiGG, VMH, KEGG or MetaCyc, so a group may be only a fragment of its pathway.
Gene identifiers with a prefix, such as hpl:HPB8_393, appear to be sequence matches in KEGG and can belong to other species.

1. pyruvate synthase, EC 1.2.7.-, 1.2.7.1
   Pyruvate + 2 Oxidizedferredoxin + CoA ⇌ 2 Reducedferredoxin + CO2 + Acetyl-CoA + H+  (cytosol)
   Genes: hpl:HPB8_393 or hpl:HPB8_394 or hpy:HP1108 or hpm:HPSJM_02985 or hpy:HP0590 or hpy:HP1109

2. 1,6-Diphosphofructose aldolase, EC 4.1.2.13
   1,6-di-O-phosphonato-beta-D-fructofuranose ⇌ Glycerone-phosphate + Glyceraldehyde3-phosphate  (cytosol)
   Genes: hpp:HPP12_0173

3. Triosephosphate Isomerase, EC 5.3.1.1
   Glyceraldehyde3-phosphate ⇌ Glycerone-phosphate  (cytosol)
   Genes: heg:HPGAM_00990

4. 3-phosphoglyceraldehyde dehydrogenase, EC 1.2.1.12, 1.2.1.59
   NAD + Phosphate + Glyceraldehyde3-phosphate ⇌ NADH + H+ + 1,3-Bisphospho-D-glycerate  (cytosol)
   Genes: hpi:hp908_1348 or hpm:HPSJM_04690

5. 3-PGK, EC 2.7.2.3
   ATP + 3-Phosphoglycerate ⇌ ADP + 1,3-Bisphospho-D-glycerate  (cytosol)
   Genes: heg:HPGAM_06955

6. Phosphoglucomutase, EC 5.4.2.2, 5.4.2.5
   Glucose-1-phosphate ⇌ D-glucose-6-phosphate  (cytosol)
   Genes: hpl:HPB8_205 or stur:STURON_00823

7. Glucose-6-Phosphate Isomerase, EC 5.1.3.15, 5.3.1.9
   D-glucose-6-phosphate ⇌ beta-D-Glucose 6-phosphate  (cytosol)
   Genes: hpm:HPSJM_05795

8. Glucose-6-Phosphate Isomerase, EC 5.3.1.9
   beta-D-Glucose 6-phosphate ⇌ D-fructose-6-phosphate  (cytosol)
   Genes: hpm:HPSJM_05795

9. Glucokinase, EC 2.7.1.1, 2.7.1.2
   beta-D-Glucose + ATP ⇌ ADP + H+ + beta-D-Glucose 6-phosphate  (cytosol)
   Genes: hcn:HPB14_05155

10. ALCOHOL-DEHYDROG-RXN, EC 1.1.1.1, 1.1.1.71
   Ethanol + NAD ⇌ NADH + H+ + Acetaldehyde  (cytosol)
   Genes: hya:HY04AAS1_1631

11. Acetyl-Coa Synthetase, EC 6.2.1.1
   ATP + CoA + Acetate → PPi + AMP + Acetyl-CoA + H+  (cytosol)
   Genes: hpp:HPP12_0399 or lok:Loa_02491

12. ATP:alpha-D-glucose 6-phosphotransferase, EC 2.7.1.1, 2.7.1.2
   ALPHA-D-GLUCOSE + ATP ⇌ ADP + H+ + 6-O-phosphonato-alpha-D-glucopyranose  (cytosol)
   Genes: hcn:HPB14_05155

13. RXN-6182, EC 5.3.1.9
   6-O-phosphonato-alpha-D-glucopyranose ⇌ 6-O-phosphonato-beta-D-fructofuranose  (cytosol)
   Genes: hpm:HPSJM_05795

14. D-fructose 1,6-diphosphatase, EC 3.1.3.11
   H2O + 1,6-di-O-phosphonato-beta-D-fructofuranose ⇌ Phosphate + 6-O-phosphonato-beta-D-fructofuranose  (cytosol)
   Genes: hpl:HPB8_1688

15. 2-Phospho-D-glycerate 2,3-phosphomutase, EC 5.4.2.1, 5.4.2.11, 5.4.2.12
   3-Phosphoglycerate ⇌ 2-Phospho-D-glycerate  (cytosol)
   Genes: hpy:HP0974

16. 14-3-2-protein, EC 4.2.1.11
   2-Phospho-D-glycerate ⇌ H2O + Phosphoenolpyruvate  (cytosol)
   Genes: hpl:HPB8_1411

17. Atp:Oxaloacetate Carboxy-Lyase (Transphosphorylating;Phosphoenolpyruvate-Forming), EC 4.1.1.49
   ATP + Oxaloacetate ⇌ ADP + CO2 + Phosphoenolpyruvate  (cytosol)

Genes: hpl:HPB8_393, hpl:HPB8_394, hpy:HP1108, hpm:HPSJM_02985, hpy:HP0590, hpy:HP1109, hpp:HPP12_0173, hpl:HPB8_205, stur:STURON_00823, hpm:HPSJM_05795, hya:HY04AAS1_1631, heg:HPGAM_06955, hpp:HPP12_0399, lok:Loa_02491, hpi:hp908_1348, hpm:HPSJM_04690, hpl:HPB8_1411, hcn:HPB14_05155, hpy:HP0974, heg:HPGAM_00990, hpl:HPB8_1688